Omega-6 fatty acid metabolism in Homo sapiens
Subsystem of modelDecompSCT_new2 (opencobra/COBRA.papers), a genome-scale metabolic model of Homo sapiens. It holds 3 reactions and 8 genes.

- H+ + NADPH + 2-Trans-9,12,15,18-All-Cis-Tetracosapentaenoyl Coenzyme A → NADP+ + (9Z,12Z,15Z,18Z)-Tetracosatetraenoyl Coenzyme A. MAR02401, encoded by TECR or TECRL.
- CoA + 3-Oxo-All-Cis-6,9,12,15,18-Tetracosapentaenoyl Coenzyme A → Acetyl Coenzyme A + (4Z,7Z,10Z,13Z,16Z)-Docosapentaenoyl Coenzyme A. MAR02411, encoded by ACAA1 and MYO5B.
- FAD + Arachidonoyl Coenzyme A → FADH2 + 2-Trans-Cis,Cis,Cis,Cis-4,8,11,14-Eicosapentaenoyl Coenzyme A. MAR03444, encoded by ACADVL or ACADL or ACADM or ACAD9.

Genes: TECR, TECRL, ACAA1, MYO5B, ACADVL, ACADL, ACADM, ACAD9